1501391.3 (emmamglass/ProbioticsAndWomensHealth): Histidine metabolism
Organism: Alistipes inops
8 reactions and 7 genes.
The model file names no subsystems; reactions are grouped by the subsystem or pathway that their identifiers have in BiGG, VMH, KEGG or MetaCyc, so a group may be only a fragment of its pathway.
Gene identifiers with a prefix, such as dhd:Dhaf_2181, appear to be sequence matches in KEGG and can belong to other species.

- Imidazole acetaldehyde + H2O + NAD <-> 4-Imidazoleacetate + NADH + 2 H+ in the cytosol. Imidazole acetaldehyde:NAD+ oxidoreductase (EC 1.2.1.3), encoded by dhd:Dhaf_2181.
- phosphoribulosylformimino-AICAR-phosphate + L-Glutamine -> D-erythro-imidazol-glycerol-phosphate + AICAR + L-Glutamate + H+ in the cytosol. GLUTAMIDOTRANS-RXN (EC 2.4.2.-, 4.1.3.-, 4.3.2.10), encoded by rsy:RSUY_05230.
- 5-Formiminotetrahydrofolate + L-Glutamate <-> N-Formimino-L-glutamate + Tetrahydrofolate in the cytosol. 5-Formiminotetrahydrofolate:L-glutamate N-formiminotransferase (EC 2.1.2.5), encoded by afd:Alfi_3019.
- L-Histidinol + NAD <-> NADH + H+ + L-Histidinal in the cytosol. Histidinol dehydrogenase (EC 1.1.1.23), encoded by tpi:TREPR_3204.
- L-Histidinal + H2O + NAD <-> L-Histidine + NADH + 2 H+ in the cytosol. Histidinal dehydrogenase (EC 1.1.1.23), encoded by tpi:TREPR_3204.
- L-Histidine -> Urocanate + NH3 in the cytosol. L-Histidine Ammonia-Lyase (Urocanate-Forming) (EC 4.3.1.3), encoded by aok:A3BBH6_26850.
- 4-Imidazolone-5-propanoate <-> Urocanate + H2O in the cytosol. 4,5-Dihydro-4-oxo-5-imidazolepropanoate hydro-lyase (EC 4.2.1.49), encoded by aok:A3BBH6_26840.
- H2O + 4-Imidazolone-5-propanoate -> N-Formimino-L-glutamate in the cytosol. 4-imidazolone-5-propanoate amidohydrolase (EC 3.5.2.7), encoded by afd:Alfi_3022.

Genes: dhd:Dhaf_2181, rsy:RSUY_05230, tpi:TREPR_3204, aok:A3BBH6_26840, afd:Alfi_3019, afd:Alfi_3022, aok:A3BBH6_26850